One subsystem of P_copri_DSM18205 (cumbof/muODE), a genome-scale metabolic model of an organism or community that the file does not name: 3 reactions and 4 genes.

1. ATP:L-aspartate 4-phosphotransferase, EC 2.7.2.4
   ATP + L-Aspartate <-> ADP + 4-Phospho-L-aspartate  (cytosol)
   Genes: NZ_GG662007_1_733 or NZ_GG662014_1_417
   KEGG R00480; MetaNetX MNXR96085

2. L-Aspartate-4-semialdehyde:NADP+ oxidoreductase (phosphorylating), EC 1.2.1.11
   Phosphate + NADP + L-Aspartate4-semialdehyde <-> H+ + NADPH + 4-Phospho-L-aspartate  (cytosol)
   Genes: NZ_GG662011_1_65
   KEGG R02291; MetaNetX MNXR96039

3. L-Aspartate-4-semialdehyde hydro-lyase (adding pyruvate and cyclizing), EC 4.3.3.7
   Pyruvate + L-Aspartate4-semialdehyde -> H2O + H+ + (2S,4S)-4-Hydroxy-2,3,4,5-tetrahydrodipicolinate  (cytosol)
   Genes: NZ_GG662014_1_407

Subsystem: dipicolinate biosynthesis